One subsystem of SRR9206179.asm1 (Gibbons-Lab/2021_microbiome_course_data), a genome-scale metabolic model of an organism or community that the file does not name: 12 reactions and 9 genes.
The model file names no subsystems; reactions are grouped by the subsystem or pathway that their identifiers have in BiGG, VMH, KEGG or MetaCyc, so a group may be only a fragment of its pathway.

1. Beta-glucosidase, EC 3.2.1.21, 3.2.1.74
   Cellobiose + H2O <=> 2 D-Glucose  (cytosol)
   Genes: k141_103_111 or k141_86_170

2. Maltose 6  phosphate glucosidase, EC 3.2.1.122
   H2O + Maltose 6'-phosphate <=> D-Glucose 6-phosphate + D-Glucose  (cytosol)

3. Beta-glucoside kinase
   ATP + Cellobiose + H2O => ADP + D-Glucose 6-phosphate + D-Glucose + H+  (cytosol)
   Genes: k141_40_7

4. Glycogen synthase  ADPGlc   4 units
   4 ADPglucose => 4 ADP + Glycogen 4 units linear glucan + 4 H+  (cytosol)

5. 1 4 alpha glucan branching enzyme  glyg4n   bglyg4n
   Glycogen 4 units linear glucan => Branching glycogen 4 units  (cytosol)

6. Glycogen debranching enzyme  bglyg4n   glyg4n
   Branching glycogen 4 units => Glycogen 4 units linear glucan  (cytosol)
   Genes: k141_102_9

7. Isoamylase
   Branching glycogen 4 units + H2O => Maltotetraose  (cytosol)
   Genes: k141_102_9

8. RXN-12960
   ATP + Maltose <=> ADP + H+ + Alpha-maltose 1-phosphate  (cytosol)
   Genes: k141_27_2

9. Maltosyltransferase  4 units specific
   2 Alpha-maltose 1-phosphate => Glycogen 4 units linear glucan + 2 Phosphate  (cytosol)

10. Alpha glucosidase, EC 3.2.1.20
   H2O + Maltose => 2 D-Glucose  (cytosol)
   Genes: k141_103_127 or k141_89_5

11. MNXR86162
   Maltose + Phosphate => H2O + Maltose 6'-phosphate  (cytosol)
   Genes: k141_20_465

12. PGMT_2
   Beta D Glucose 1 phosphate => D-Glucose 6-phosphate  (cytosol)
   Genes: k141_75_251

Subsystem: Starch and sucrose metabolism